Cardiolipin Biosynthesis CL(i-14:0/a-15:0/i-22:0/i-20:0) (SMP0061457, PW062409)

Organism: Homo sapiens
Category: Disease

Summary:
Cardiolipin (CL) is an important component of the inner mitochondrial membrane where it constitutes about 20% of the total lipid composition. It is essential for the optimal function of numerous enzymes that are involved in mitochondrial energy metabolism. (Wikipedia) Cardiolipin biosynthesis occurs mainly in the mitochondria, but there also exists an alternative synthesis route for CDP-diacylglycerol that takes place in the endoplasmic reticulum. This second route may supplement this pathway. All membrane-localized enzymes are coloured dark green in the image. First, dihydroxyacetone phosphate (or glycerone phosphate) from glycolysis is used by the cytosolic enzyme glycerol-3-phosphate dehydrogenase [NAD(+)] to synthesize sn-glycerol 3-phosphate. Second, the mitochondrial outer membrane enzyme glycerol-3-phosphate acyltransferase esterifies an acyl-group to the sn-1 position of sn-glycerol 3-phosphate to form 1-acyl-sn-glycerol 3-phosphate (lysophosphatidic acid or LPA). Third, the enzyme 1-acyl-sn-glycerol-3-phosphate acyltransferase converts LPA into phosphatidic acid (PA or 1,2-diacyl-sn-glycerol 3-phosphate) by esterifying an acyl-group to the sn-2 position of the glycerol backbone. PA is then transferred to the inner mitochondrial membrane to continue cardiolipin synthesis. Fourth, magnesium-dependent phosphatidate cytidylyltransferase catalyzes the conversion of PA into CDP-diacylglycerol. Fifth, CDP-diacylglycerol--glycerol-3-phosphate 3-phosphatidyltransferase synthesizes phosphatidylglycerophosphate (PGP). Sixth, phosphatidylglycerophosphatase and protein-tyrosine phosphatase dephosphorylates PGP to form phosphatidylglycerol (PG). Last, cardiolipin synthase catalyzes the synthesis of cardiolipin by transferring a phosphatidyl group from a second CDP-diacylglycerol to PG. It requires a divalent metal cation cofactor. Newly synthesized cardiolipins undergo remodeling, a process carried out by the enzyme tafazzin. A mutated tafazzin gene disrupts this post-synthetic remodeling and causes Barth syndrome (BTHS), an X-linked human disease (PMID: 16973164). BTHS patients seem to lack acyl specificity and consequently, many potential cardiolipin species can exist (PMID: 16226238).

Reactions and transport:
1. NADH + Dihydroxyacetone phosphate + Hydrogen Ion => NAD + Glycerol 3-phosphate; enzyme: Glycerol-3-phosphate dehydrogenase [NAD(+)], cytoplasmic (GPD1)
2. Isotetradecanoyl-CoA + Glycerol 3-phosphate => Coenzyme A + LPA(i-14:0/0:0); enzyme: Glycerol-3-phosphate acyltransferase 1, mitochondrial (GPAM)
3. LPA(i-14:0/0:0) + Anteisopentadecanoyl-CoA => Coenzyme A + PA(i-14:0/a-15:0); enzyme: 1-acyl-sn-glycerol-3-phosphate acyltransferase epsilon (AGPAT5)
4. Cytidine triphosphate + PA(i-14:0/a-15:0) => CDP-DG(i-14:0/a-15:0) + Pyrophosphate; enzyme: Phosphatidate cytidylyltransferase 2 (CDS2); EC 2.7.7.41
5. CDP-DG(i-14:0/a-15:0) + Glycerol 3-phosphate => Cytidine monophosphate + PGP(i-14:0/a-15:0); enzyme: CDP-diacylglycerol--glycerol-3-phosphate 3-phosphatidyltransferase, mitochondrial (PGS1); EC 2.7.8.5
6. Water + PGP(i-14:0/a-15:0) => PG(i-14:0/a-15:0) + Phosphate; enzyme: Phosphatidylglycerophosphatase and protein-tyrosine phosphatase 1 (PTPMT1)
7. PG(i-14:0/a-15:0) + CDP-DG(i-22:0/i-20:0) => Cytidine monophosphate + CL(i-14:0/a-15:0/i-22:0/i-20:0); enzyme: Cardiolipin synthase (CRLS1)

Linked pathways:
Glycolysis via Dihydroxyacetone phosphate

Proteins:
Phosphatidate cytidylyltransferase 2 (CDS2, O95674); Cardiolipin synthase (CRLS1, Q9UJA2); CDP-diacylglycerol--glycerol-3-phosphate 3-phosphatidyltransferase, mitochondrial (PGS1, Q32NB8); Glycerol-3-phosphate acyltransferase 1, mitochondrial (GPAM, Q9HCL2); Glycerol-3-phosphate dehydrogenase [NAD(+)], cytoplasmic (GPD1, P21695); Phosphatidylglycerophosphatase and protein-tyrosine phosphatase 1 (PTPMT1, Q8WUK0); 1-acyl-sn-glycerol-3-phosphate acyltransferase epsilon (AGPAT5, Q9NUQ2)

Metabolites:
Anteisopentadecanoyl-CoA; CDP-DG(i-14:0/a-15:0); CDP-DG(i-22:0/i-20:0); CL(i-14:0/a-15:0/i-22:0/i-20:0); Coenzyme A; Cytidine monophosphate; Cytidine triphosphate; Dihydroxyacetone phosphate; Glycerol 3-phosphate; Hydrogen Ion; Isotetradecanoyl-CoA; LPA(i-14:0/0:0); NAD; NADH; PA(i-14:0/a-15:0); PG(i-14:0/a-15:0); PGP(i-14:0/a-15:0); Phosphate; Pyrophosphate; Water

References:
PMID 16678169, PMID 21173190, PMID 22409430, PMID 18238778, PMID 16460752, PMID 24549054, PMID 7772607, PMID 14702039, PMID 17974005